Generated by homology with MetaCyc database (JunGeng/Microbiota-D3): Entner-Doudoroff pathway I
Organism: Holdemania filiformis DSM 12042
4 reactions and 4 genes.

1. glyceraldehyde-3-phosphate dehydrogenase;NAD-dependent glyceraldehyde-3-phosphate dehydrogenase;NAD+-dependent glyceraldehyde-3-phosphate dehydrogenase;glyceraldehyde 3-phosphate dehydrogenase, EC 1.2.1.12
   D-glyceraldehyde 3-phosphate + NAD+ + phosphate <=> 3-phospho-D-glyceroyl-phosphate + NADH + H+  (system)
   Genes: WP_006057390.1

2. phosphoglycerate kinase;3-phosphoglycerate kinase, EC 2.7.2.3
   ATP + 3-phospho-D-glycerate <=> ADP + 3-phospho-D-glyceroyl-phosphate  (system)
   Genes: WP_006057613.1

3. enolase;phosphoglycerate enolase;phosphopyruvate hydratase, EC 4.2.1.11
   2-phospho-D-glycerate <=> phosphoenolpyruvate + H2O  (system)
   Genes: WP_006057616.1

4. pyruvate kinase, EC 2.7.1.40
   ADP + phosphoenolpyruvate + H+ => ATP + pyruvate  (system)
   Genes: WP_039864319.1